Fructose and mannose metabolism in Actinobacillus suis H91-0380
Subsystem of Path2Models BMID000000142809, a genome-scale metabolic model of Actinobacillus suis H91-0380. It holds 14 reactions and 17 genes.
The model assigns no subsystems; reactions are grouped by the KEGG pathway of their KEGG reaction, so a group may be only a fragment of its pathway. Arrows are two-way because the pipeline did not curate directions.

- D-fructofuranose 1,6-bisphosphate(4-) <=> D-glyceraldehyde 3-phosphate + glycerone phosphate in the intracellular. D-fructose-1,6-bisphosphate D-glyceraldehyde-3-phosphate-lyase (glycerone-phosphate-forming) (EC 4.1.2.13), encoded by ASU2_00580. KEGG R01068, R01070.
- glycerone phosphate <=> D-glyceraldehyde 3-phosphate in the intracellular. D-glyceraldehyde-3-phosphate aldose-ketose-isomerase (EC 5.3.1.1), encoded by ASU2_07545. KEGG R01015.
- D-glyceraldehyde + glycerone phosphate <=> D-fructofuranose 1-phosphate(2-) in the intracellular. D-Fructose 1-phosphate D-glyceraldehyde-3-phosphate-lyase (EC 4.1.2.13), encoded by ASU2_00580. KEGG R02568.
- 2 H(+) + Protein histidine + D-fructofuranose 1-phosphate(2-) <=> beta-D-fructofuranose + Protein N(pi)-phospho-L-histidine in the intracellular. Protein-N(pai)-phosphohistidine:sugar N(pai)-phosphotransferase (EC 2.7.1.69), encoded by ASU2_02200 or ASU2_02210. KEGG R03232.
- 2 H(+) + D-mannopyranose 6-phosphate(2-) + Protein histidine <=> D-mannopyranose + Protein N(pi)-phospho-L-histidine in the intracellular. Protein-N(pai)-phosphohistidine:sugar N(pai)-phosphotransferase (EC 2.7.1.69), encoded by ASU2_09280 or ASU2_09285 or ASU2_09290 or ASU2_10690 or ASU2_10695 or ASU2_10700. KEGG R02630.
- H(+) + D-mannopyranose 6-phosphate(2-) + ADP <=> D-mannopyranose + ATP in the intracellular. ATP:D-mannose 6-phosphotransferase (EC 2.7.1.1, 2.7.1.7), encoded by ASU2_09280 or ASU2_09285 or ASU2_09290 or ASU2_10690 or ASU2_10695 or ASU2_10700. KEGG R01326.
- alpha-D-glucose <=> beta-D-fructofuranose in the intracellular. alpha-D-Glucose aldose-ketose-isomerase (EC 5.3.1.5), encoded by ASU2_08080. KEGG R00878.
- H(+) + ADP + beta-D-fructofuranose 6-phosphate(2-) <=> beta-D-fructofuranose + ATP in the intracellular. ATP:D-fructose 6-phosphotransferase (EC 2.7.1.1, 2.7.1.4), encoded by ASU2_07225. KEGG R00760, R00867.
- H(+) + ADP + D-fructofuranose 1-phosphate(2-) <=> beta-D-fructofuranose + ATP in the intracellular. ATP:D-fructose 1-phosphotransferase (EC 2.7.1.3), encoded by ASU2_02200 or ASU2_02210. KEGG R00866.
- H(+) + D-fructofuranose 1,6-bisphosphate(4-) + ADP <=> ATP + D-fructofuranose 1-phosphate(2-) in the intracellular. ATP:D-fructose-1-phosphate 6-phosphotransferase (EC 2.7.1.56), encoded by ASU2_02205. KEGG R02071.
- H(+) + D-fructofuranose 1,6-bisphosphate(4-) + ADP <=> ATP + beta-D-fructofuranose 6-phosphate(2-) in the intracellular. ATP:D-fructose-6-phosphate 1-phosphotransferase (EC 2.7.1.11), encoded by ASU2_05965 or ASU2_03940 or ASU2_10795. KEGG R00756, R04779.
- H2O + D-fructofuranose 1,6-bisphosphate(4-) <=> beta-D-fructofuranose 6-phosphate(2-) + phosphate in the intracellular. D-Fructose-1,6-bisphosphate 1-phosphohydrolase (EC 3.1.3.11), encoded by ASU2_03940 or ASU2_10795 or ASU2_05965. KEGG R00762, R04780.
- beta-D-fructofuranose 6-phosphate(2-) <=> D-mannopyranose 6-phosphate(2-) in the intracellular. D-mannose-6-phosphate aldose-ketose-isomerase (EC 5.3.1.8), encoded by ASU2_10710. KEGG R00772, R01819.
- H(+) + D-fructofuranose 1,6-bisphosphate(4-) + phosphate <=> diphosphate(3-) + beta-D-fructofuranose 6-phosphate(2-) in the intracellular. diphosphate:D-fructose-6-phosphate 1-phosphotransferase (EC 2.7.1.90), encoded by ASU2_03940 or ASU2_05965 or ASU2_10795. KEGG R00764, R02073.